One subsystem of blankName (saracardoso/Metabolic_Models), a genome-scale metabolic model of Homo sapiens: 29 reactions and 23 genes.

1. MAR01945, EC 1.14.99.9
   H+ + NADPH + O2 + pregnenolone → 17alpha-hydroxypregnenolone + H2O + NADP+  (endoplasmic reticulum)
   Genes: CYP17A1 Closed in the default model.

2. MAR01960, EC 1.14.99.-
   17alpha-hydroxypregnenolone + NADPH + O2 → acetate + dehydroepiandrosterone + H2O + NADP+  (endoplasmic reticulum)
   Genes: CYP17A1 or BCO2
   Evidence: PMID 7578007, 10049998, 7578007, 10049998 Closed in the default model.

3. MAR01968, EC 1.1.1.145
   dehydroepiandrosterone + NAD+ → 5-androstene-3,17-dione + H+ + NADH  (endoplasmic reticulum)
   Genes: HSD3B1 or HSD3B2
   KEGG R09957

4. MAR01971, EC 5.3.3.1
   5-androstene-3,17-dione + H+ + NAD+ → 4-androstene-3,17-dione + NADH  (endoplasmic reticulum)
   Genes: HSD3B1 or HSD3B2
   Evidence: PMID 2243100, 9536209

5. MAR01974, EC 1.1.1.62, 1.1.1.64
   4-androstene-3,17-dione + H+ + NADPH → NADP+ + testosterone  (endoplasmic reticulum)
   Genes: HSD17B6 or HSD17B2 or HSD17B1 or HSD17B3 or HSD17B7 or HSD17B12 or AKR1C3 or HSD17B11 or HSD17B8
   Evidence: PMID 10049998
   KEGG R01838 Closed in the default model.

6. MAR01977, EC 1.3.1.22
   H+ + NADPH + testosterone → 5-alpha-dihydrotestosterone + NADP+  (endoplasmic reticulum)
   Genes: SRD5A3 or SRD5A1 or SRD5A2
   Evidence: PMID 2339109, 1944596, 9208814, 17986282, 9536209
   KEGG R02497; MetaNetX MNXR107543 Closed in the default model.

7. MAR02015, EC 1.3.1.22
   4-androstene-3,17-dione + H+ + NADPH → 5alpha-androstane-3,17-dione + NADP+  (endoplasmic reticulum)
   Genes: SRD5A3 or SRD5A1 or SRD5A2
   KEGG R10242; MetaNetX MNXR107195 Closed in the default model.

8. MAR02017, EC 1.1.1.209, 1.1.1.213, 1.1.1.50
   5alpha-androstane-3,17-dione + H+ + NADH → androsterone + NAD+  (endoplasmic reticulum)
   Genes: AKR1C2 or AKR1C1 or AKR1C3 or AKR1C4
   KEGG R02476; MetaNetX MNXR107533 Closed in the default model.

9. MAR02019, EC 1.1.1.209, 1.1.1.213, 1.1.1.50
   5alpha-androstane-3,17-dione + H+ + NADPH → androsterone + NADP+  (endoplasmic reticulum)
   Genes: AKR1C2 or AKR1C1 or AKR1C3 or AKR1C4
   KEGG R02477; MetaNetX MNXR107534 Closed in the default model.

10. MAR02020, EC 3.1.6.2
   androsterone sulfate + H2O ⇌ androsterone + H+ + sulfate  (cytosol)
   Genes: STS
   Evidence: PMID 2969800

11. MAR02025, EC 3.1.6.2
   5-alpha-dihydrotestosterone + H+ + sulfate → 5alpha-dihydrotestosterone-sulfate + H2O  (cytosol)
   Genes: STS
   Evidence: PMID 11886493 Closed in the default model.

12. MAR01944, EC 1.14.99.9
   H+ + NADPH + O2 + pregnenolone → 17alpha-hydroxypregnenolone + H2O + NADP+  (cytosol)
   Genes: CYP17A1
   Evidence: PMID 10406467
   MetaNetX MNXR124741

13. MAR01958, EC 4.1.2.30
   17alpha-hydroxypregnenolone + 2 H+ + 2 NADPH + O2 → acetaldehyde + dehydroepiandrosterone + 2 H2O + 2 NADP+  (cytosol)
   Genes: CYP17A1
   Evidence: PMID 10406467, 9536209
   KEGG R08516; MetaNetX MNXR124742 Closed in the default model.

14. MAR01967, EC 1.1.1.145
   dehydroepiandrosterone + NAD+ → 5-androstene-3,17-dione + H+ + NADH  (cytosol)
   Genes: HSD3B1 or HSD3B2
   KEGG R09957

15. MAR01970, EC 5.3.3.1
   5-androstene-3,17-dione + H+ + NAD+ → 4-androstene-3,17-dione + NADH  (cytosol)
   Genes: HSD3B1 or HSD3B2
   Evidence: PMID 2243100, 9536209

16. MAR01973, EC 1.1.1.62, 1.1.1.64
   4-androstene-3,17-dione + H+ + NADPH → NADP+ + testosterone  (cytosol)
   Genes: HSD17B6 or HSD17B2 or HSD17B1 or HSD17B3 or HSD17B7 or HSD17B12 or AKR1C3 or HSD17B11 or HSD17B8
   Evidence: PMID 2197970, 8547185, 8075637, 9536209, 10049998
   KEGG R01838; MetaNetX MNXR100717, MNXR107199 Closed in the default model.

17. MAR01976, EC 1.3.1.22
   H+ + NADPH + testosterone → 5-alpha-dihydrotestosterone + NADP+  (cytosol)
   Genes: SRD5A3 or SRD5A1 or SRD5A2
   Evidence: PMID 2339109, 1944596, 9208814, 17986282, 9536209
   KEGG R02497; MetaNetX MNXR107543 Closed in the default model.

18. MAR01978, EC 1.1.1.50
   5-alpha-dihydrotestosterone + H+ + NADPH ⇌ 5alpha-androstane-3alpha,17beta-diol + NADP+  (cytosol)
   Genes: AKR1C4
   Evidence: PMID 11134149, 10487690
   KEGG R04344; MetaNetX MNXR103791

19. MAR02014, EC 1.3.1.3, 1.3.99.6
   4-androstene-3,17-dione + H+ + NADPH ⇌ 5alpha-androstane-3,17-dione + NADP+  (cytosol)
   Genes: AKR1D1
   KEGG R10242; MetaNetX MNXR107196

20. MAR02016, EC 1.1.1.209, 1.1.1.213, 1.1.1.50
   5alpha-androstane-3,17-dione + H+ + NADH → androsterone + NAD+  (cytosol)
   Genes: AKR1C2 or AKR1C1 or AKR1C3 or AKR1C4
   KEGG R02476; MetaNetX MNXR107533 Closed in the default model.

21. MAR02018, EC 1.1.1.209, 1.1.1.213, 1.1.1.50
   5alpha-androstane-3,17-dione + H+ + NADPH → androsterone + NADP+  (cytosol)
   Genes: AKR1C2 or AKR1C1 or AKR1C3 or AKR1C4
   KEGG R02477; MetaNetX MNXR107534 Closed in the default model.

22. MAR01969, EC 2.8.2.4
   dehydroepiandrosterone + PAPS → dehydroepiandrosterone sulfate + H+ + PAP  (cytosol)
   Genes: SULT1E1
   Evidence: PMID 7589785, 10049998
   KEGG R03405 Closed in the default model.

23. MAR01959, EC 1.14.99.-
   17alpha-hydroxypregnenolone + NADPH + O2 → acetate + dehydroepiandrosterone + H2O + NADP+  (cytosol)
   Genes: CYP17A1 or BCO2
   Evidence: PMID 7578007, 10049998, 7578007, 10049998
   MetaNetX MNXR102255 Closed in the default model.

24. MAR01962, EC 2.8.2.2
   17alpha-hydroxypregnenolone + PAPS → 17alpha-hydroxypregnenolone sulfate + H+ + PAP  (cytosol)
   Genes: SULT2B1
   Evidence: PMID 1606923, 10049998

25. MAR01963, EC 3.1.6.2
   17alpha-hydroxypregnenolone sulfate + H2O → 17alpha-hydroxypregnenolone + H+ + sulfate  (cytosol)
   Genes: STS
   Evidence: PMID 1606923, 10049998 Closed in the default model.

26. MAR01982, EC 1.1.1.145
   17alpha-hydroxypregnenolone + NAD+ → H+ + NADH + pregn-5-ene-3,20-dione-17-ol  (cytosol)
   Genes: HSD3B1 or HSD3B2
   Evidence: PMID 2243100, 2770297, 1944309, 12832414
   KEGG R03327; MetaNetX MNXR123730 Closed in the default model.

27. MAR01983, EC 5.3.3.1
   pregn-5-ene-3,20-dione-17-ol → 17alpha-hydroxyprogesterone  (cytosol)
   Genes: HSD3B1 or HSD3B2
   Evidence: PMID 2243100
   MetaNetX MNXR124765 Closed in the default model.

28. MAR01952, EC 2.8.2.2
   PAPS + pregnenolone → H+ + PAP + pregnenolone sulfate  (cytosol)
   Genes: SULT2B1
   KEGG R08978

29. MAR01953, EC 3.1.6.2
   H2O + pregnenolone sulfate → H+ + pregnenolone + sulfate  (cytosol)
   Genes: STS
   Evidence: PMID 10049998, 1606923
   KEGG R08942; MetaNetX MNXR104608 Closed in the default model.

Subsystem: Androgen metabolism